Peptidoglycan biosynthesis - Rahnella aquatilis HX2
KEGG pathway raa00550
Organism: Rahnella aquatilis HX2 (Prokaryotes > Bacteria > Enterobacteria > Rahnella)
The steps and any description are KEGG's general ones. This genome's genes are matched to them by orthology.
Class: Metabolism > Glycan biosynthesis and metabolism

[Reactions]
* UDP-N-acetyl-alpha-D-glucosamine => UDP-N-acetyl-3-(1-carboxyvinyl)-D-glucosamine. Phosphoenolpyruvate + UDP-N-acetyl-alpha-D-glucosamine <=> UDP-N-acetyl-3-(1-carboxyvinyl)-D-glucosamine + Orthophosphate (R00660, EC 2.5.1.7). Catalysed by UDP-N-acetylglucosamine 1-carboxyvinyltransferase: Q7S_20175.
* UDP-N-acetyl-3-(1-carboxyvinyl)-D-glucosamine => UDP-N-acetylmuramate. UDP-N-acetylmuramate + NAD+ <=> UDP-N-acetyl-3-(1-carboxyvinyl)-D-glucosamine + NADH + H+ (R03191, EC 1.3.1.98). Catalysed by UDP-N-acetylmuramate dehydrogenase: Q7S_21055.
* UDP-N-acetylmuramate => UDP-N-acetylmuramoyl-L-alanine. ATP + UDP-N-acetylmuramate + L-Alanine <=> ADP + Orthophosphate + UDP-N-acetylmuramoyl-L-alanine (R03193, EC 6.3.2.8). Catalysed by UDP-N-acetylmuramate--alanine ligase: murC (Q7S_18995).
* UDP-N-acetylmuramoyl-L-alanine => UDP-N-acetylmuramoyl-L-alanyl-D-glutamate. ATP + UDP-N-acetylmuramoyl-L-alanine + D-Glutamate <=> ADP + Orthophosphate + UDP-N-acetylmuramoyl-L-alanyl-D-glutamate (R02783, EC 6.3.2.9). Catalysed by UDP-N-acetylmuramoylalanine--D-glutamate ligase: murD (Q7S_19010).
* UDP-N-acetylmuramoyl-L-alanyl-gamma-D-glutamyl-L-lysine + D-Alanyl-D-alanine => UDPMurNAc(oyl-L-Ala-D-gamma-Glu-L-Lys-D-Ala-D-Ala). ATP + UDP-N-acetylmuramoyl-L-alanyl-gamma-D-glutamyl-L-lysine + D-Alanyl-D-alanine <=> ADP + Orthophosphate + UDPMurNAc(oyl-L-Ala-D-gamma-Glu-L-Lys-D-Ala-D-Ala) (R04573, EC 6.3.2.10). Catalysed by UDP-N-acetylmuramoyl-tripeptide--D-alanyl-D-alanine ligase: murF (Q7S_19020).
* UDPMurNAc(oyl-L-Ala-D-gamma-Glu-L-Lys-D-Ala-D-Ala) + di-trans,poly-cis-Undecaprenyl phosphate => MurAc(oyl-L-Ala-D-gamma-Glu-L-Lys-D-Ala-D-Ala)-diphospho-undecaprenol. UDPMurNAc(oyl-L-Ala-D-gamma-Glu-L-Lys-D-Ala-D-Ala) + di-trans,poly-cis-Undecaprenyl phosphate <=> UMP + MurAc(oyl-L-Ala-D-gamma-Glu-L-Lys-D-Ala-D-Ala)-diphospho-undecaprenol (R05629, EC 2.7.8.13). Catalysed by phospho-N-acetylmuramoyl-pentapeptide-transferase: mraY (Q7S_19015).
* MurAc(oyl-L-Ala-D-gamma-Glu-L-Lys-D-Ala-D-Ala)-diphospho-undecaprenol => Undecaprenyl-diphospho-N-acetylmuramoyl-(N-acetylglucosamine)-L-alanyl-gamma-D-glutamyl-L-lysyl-D-alanyl-D-alanine. MurAc(oyl-L-Ala-D-gamma-Glu-L-Lys-D-Ala-D-Ala)-diphospho-undecaprenol + UDP-N-acetyl-alpha-D-glucosamine <=> Undecaprenyl-diphospho-N-acetylmuramoyl-(N-acetylglucosamine)-L-alanyl-gamma-D-glutamyl-L-lysyl-D-alanyl-D-alanine + UDP (R05662, EC 2.4.1.227). Catalysed by UDP-N-acetylglucosamine--N-acetylmuramyl-(pentapeptide) pyrophosphoryl-undecaprenol N-acetylglucosamine transferase: murG (Q7S_19000).
* UDP-N-acetylmuramoyl-L-alanyl-D-glutamate => UDP-N-acetylmuramoyl-L-alanyl-gamma-D-glutamyl-meso-2,6-diaminopimelate. ATP + UDP-N-acetylmuramoyl-L-alanyl-D-glutamate + meso-2,6-Diaminoheptanedioate <=> ADP + Orthophosphate + UDP-N-acetylmuramoyl-L-alanyl-gamma-D-glutamyl-meso-2,6-diaminopimelate (R02788, EC 6.3.2.13). Catalysed by UDP-N-acetylmuramoyl-L-alanyl-D-glutamate--2,6-diaminopimelate ligase: murE (Q7S_19025).
* UDP-N-acetylmuramoyl-L-alanyl-gamma-D-glutamyl-meso-2,6-diaminopimelate + D-Alanyl-D-alanine => UDP-N-acetylmuramoyl-L-alanyl-D-glutamyl-6-carboxy-L-lysyl-D-alanyl-D-alanine. ATP + UDP-N-acetylmuramoyl-L-alanyl-gamma-D-glutamyl-meso-2,6-diaminopimelate + D-Alanyl-D-alanine <=> ADP + Orthophosphate + UDP-N-acetylmuramoyl-L-alanyl-D-glutamyl-6-carboxy-L-lysyl-D-alanyl-D-alanine (R04617, EC 6.3.2.10). Catalysed by UDP-N-acetylmuramoyl-tripeptide--D-alanyl-D-alanine ligase: murF.
* UDP-N-acetylmuramoyl-L-alanyl-D-glutamyl-6-carboxy-L-lysyl-D-alanyl-D-alanine + di-trans,poly-cis-Undecaprenyl phosphate => Undecaprenyl-diphospho-N-acetylmuramoyl-L-alanyl-D-glutamyl-meso-2,6-diaminopimeloyl-D-alanyl-D-alanine. UDP-N-acetylmuramoyl-L-alanyl-D-glutamyl-6-carboxy-L-lysyl-D-alanyl-D-alanine + di-trans,poly-cis-Undecaprenyl phosphate <=> UMP + Undecaprenyl-diphospho-N-acetylmuramoyl-L-alanyl-D-glutamyl-meso-2,6-diaminopimeloyl-D-alanyl-D-alanine (R05630, EC 2.7.8.13). Catalysed by phospho-N-acetylmuramoyl-pentapeptide-transferase: mraY.
* Undecaprenyl-diphospho-N-acetylmuramoyl-L-alanyl-D-glutamyl-meso-2,6-diaminopimeloyl-D-alanyl-D-alanine => Undecaprenyl-diphospho-N-acetylmuramoyl-(N-acetylglucosamine)-L-alanyl-D-glutamyl-meso-2,6-diaminopimeloyl-D-alanyl-D-alanine. Undecaprenyl-diphospho-N-acetylmuramoyl-L-alanyl-D-glutamyl-meso-2,6-diaminopimeloyl-D-alanyl-D-alanine + UDP-N-acetyl-alpha-D-glucosamine <=> Undecaprenyl-diphospho-N-acetylmuramoyl-(N-acetylglucosamine)-L-alanyl-D-glutamyl-meso-2,6-diaminopimeloyl-D-alanyl-D-alanine + UDP (R05032, EC 2.4.1.227). Catalysed by UDP-N-acetylglucosamine--N-acetylmuramyl-(pentapeptide) pyrophosphoryl-undecaprenol N-acetylglucosamine transferase: murG.
* UDP-N-acetyl-3-(1-carboxyvinyl)-D-glucosamine => UDP-N-acetylmuramate. UDP-N-acetylmuramate + NADP+ <=> UDP-N-acetyl-3-(1-carboxyvinyl)-D-glucosamine + NADPH + H+ (R03192, EC 1.3.1.98). Catalysed by UDP-N-acetylmuramate dehydrogenase: Q7S_21055.
* D-Alanine <=> D-Alanyl-D-alanine. ATP + 2 D-Alanine <=> ADP + Orthophosphate + D-Alanyl-D-alanine (R01150, EC 6.3.2.4). Catalysed by D-alanine-D-alanine ligase: ddl (Q7S_18990), Q7S_15455.
* trans,trans-Farnesyl diphosphate => di-trans,poly-cis-Undecaprenyl diphosphate. trans,trans-Farnesyl diphosphate + 8 Isopentenyl diphosphate <=> di-trans,poly-cis-Undecaprenyl diphosphate + 8 Diphosphate (R06447, EC 2.5.1.31). Catalysed by undecaprenyl diphosphate synthase: Q7S_04090.
* di-trans,poly-cis-Undecaprenyl diphosphate => di-trans,poly-cis-Undecaprenyl phosphate. di-trans,poly-cis-Undecaprenyl diphosphate + H2O <=> di-trans,poly-cis-Undecaprenyl phosphate + Orthophosphate (R05627, EC 3.6.1.27). Catalysed by undecaprenyl-diphosphatase: Q7S_02805; undecaprenyl-diphosphatase: Q7S_12765.

[Other genes on the map]
* mtgA (Q7S_20110): monofunctional biosynthetic peptidoglycan transglycosylase [K03814; EC 2.4.99.28]
* mrcA (Q7S_01305): penicillin-binding protein 1a [K05366; EC 2.4.99.28, 3.4.16.4]
* mrcB (Q7S_18415): bifunctional glycosyl transferase/transpeptidase [K05365; EC 2.4.99.28, 3.4.16.4]
* Q7S_01230: penicillin-binding protein 1C [K05367; EC 2.4.99.28]
* Q7S_04855: penicillin-binding protein 2 [K05515; EC 3.4.16.4]
* Q7S_16180: penicillin-binding protein 2 [K05515; EC 3.4.16.4]
* Q7S_06265: peptidoglycan glycosyltransferase [K03587; EC 3.4.16.4]
* Q7S_19030: peptidoglycan synthase FtsI [K03587; EC 3.4.16.4]
* Q7S_16195: D-alanyl-D-alanine carboxypeptidase fraction A [K07258; EC 3.4.16.4]
* Q7S_12770: Beta-lactamase [K07258; EC 3.4.16.4]
* dacD (Q7S_11340): D-alanyl-D-alanine carboxypeptidase [K07258; EC 3.4.16.4]
* Q7S_02370: D-alanyl-D-alanine carboxypeptidase/endopeptidase [K07259; EC 3.4.16.4, 3.4.21.-]
* Q7S_03725: peptidase M15B and M15C DD-carboxypeptidase VanY/endolysin [K07260; EC 3.4.17.14]
